PHAs Metabolism in Arthrobacter crystallopoietes DSM 20117
Subsystem of EMBL GEMs Arthrobacter crystallopoietes DSM 20117, a genome-scale metabolic model of Arthrobacter crystallopoietes DSM 20117. It holds 8 reactions and 1 gene.
The model file names no subsystems; reactions are grouped by the subsystem or pathway that their identifiers have in BiGG, VMH, KEGG or MetaCyc, so a group may be only a fragment of its pathway.

1. 3 Hydroxyacyl ACPCoA Transacylase
   (R)-3-Hydroxydecanoyl-[acyl-carrier protein] + CoA <-> Acyl carrier protein + (R)-Hydroxydecanoyl-CoA  (cytosol)

2. 3 Hydroxyacyl ACPCoA Transacylase
   (R)-3-Hydroxydodecanoyl-[acyl-carrier protein] + CoA <-> Acyl carrier protein + (R)-3-Hydroxydodecanoyl-CoA  (cytosol)

3. 3 Hydroxyacyl ACPCoA Transacylase
   (R)-3-Hydroxytetradecanoyl-[acyl-carrier protein] + CoA <-> Acyl carrier protein + (R)-3-hydroxytetradecanoyl-coa  (cytosol)

4. 3 Hydroxyacyl ACPCoA Transacylase
   (R)-3-Hydroxyhexanoyl-[acyl-carrier protein] + CoA <-> Acyl carrier protein + (R)-Hydroxyhexanoyl-CoA  (cytosol)

5. 3R  3 Hydroxyacyl CoANADP oxidoreductase, EC 1.1.1.36
   3-Oxohexanoyl-CoA + H+ + NADPH <-> NADP+ + (R)-Hydroxyhexanoyl-CoA  (cytosol)
   Genes: WP_074702414.1

6. 3R  3 Hydroxyacyl CoANADP oxidoreductase, EC 1.1.1.36
   3-Oxotetradecanoyl-CoA + H+ + NADPH <-> NADP+ + (R)-3-hydroxytetradecanoyl-coa  (cytosol)
   Genes: WP_074702414.1

7. R  Hydroxyacyl CoANADP oxidoreductase
   3-Oxododecanoyl-CoA + H+ + NADPH <-> NADP+ + (R)-3-Hydroxydodecanoyl-CoA  (cytosol)
   Genes: WP_074702414.1

8. 3R  3 Hydroxyacyl CoANADP oxidoreductase, EC 1.1.1.36
   3-Oxodecanoyl-CoA + H+ + NADPH <-> NADP+ + (R)-Hydroxydecanoyl-CoA  (cytosol)
   Genes: WP_074702414.1